AGORA2 Streptococcus sp HPH0090: Reactions with no subsystem
Organism: Streptococcus sp HPH0090
2 reactions and 5 genes.

1. ATP synthase (four protons for one ATP), EC 3.6.3.14
   ADP [cytosol] + 4 H+ [extracellular space] + phosphate [cytosol] → ATP [cytosol] + H2O [cytosol] + 3 H+ [cytosol]
   Genes: unknown gene and HMPREF1481_RS03605 and unknown gene and HMPREF1481_RS03620 and unknown gene and HMPREF1481_RS03610 and HMPREF1481_RS03625 and HMPREF1481_RS03615 and unknown gene

2. bio1
   0.0030965 10-Formyltetrahydrofolate + 0.0030965 2-Demethylmenaquinone 8 + 0.0030965 5-Methyltetrahydrofolate + 0.0030965 acyl carrier protein + 0.025011 Peptidoglycan polymer (n subunits) + 0.0030965 Adenosylcobalamin + 0.42793 L-alanine + 0.0030965 S-Adenosyl-L-methionine + 0.2467 L-arginine + 0.20083 L-asparagine + 0.20083 L-aspartate + 40.1102 ATP + 0.0030965 calcium(2+) + 0.0030965 Chloride + 0.010648 cardiolipin (tetraoctadecanoyl, n-C18:0) + 0.010648 cardiolipin (14-methyl-hexadecanoyl, anteiso-C17) + 0.010648 cardiolipin (15-methyl-hexadecanoyl, iso-C17) + 0.0030965 CoA + 0.0030965 Co2+ + 0.084104 CTP + 0.0030965 Cu2+ + 0.076147 L-cysteine + 0.019227 dATP + 0.012818 dCTP + 0.012818 dGTP + DNA replication + 0.019227 dTTP + 0.0030965 FAD + 0.0030965 Fe2+ + 0.0030965 Fe3+ + 0.21909 L-glutamine + 0.21909 L-glutamate + 0.50987 Glycine + 0.001806 glycerol teichoic acid (n=45), linked, unsubstituted + 0.001806 glycerol teichoic acid (n=45), linked, D-ala substituted + 0.001806 glycerol teichoic acid (n=45), linked, glucose substituted + 0.0030965 Reduced glutathione + 0.13541 GTP + 35.5403 H2O + 0.079264 L-histidine + 0.2418 L-isoleucine + 0.0030965 potassium + 0.37539 L-leucine + 0.28544 L-lysine + 0.1278 L-methionine + 0.0030965 magnesium + 0.0030965 Mn2+ + 0.0030965 Menaquinone 8 + 0.0030965 NAD+ + 0.0030965 NADP+ + 0.010648 phosphatidylethanolamine (dioctadecanoyl, n-C18:0) + 0.010648 Phosphatidylethanolamine (14-methyl-hexadecanoyl, anteiso-C17) + 0.010648 Phosphatidylethanolamine (15-methyl-hexadecanoyl, iso-C17) + 0.010648 Phosphatidylglycerol (dioctadecanoyl, n-C18:0) + 0.010648 Phosphatidylglycerol (14-methyl-hexadecanoyl, anteiso-C17) + 0.010648 Phosphatidylglycerol (15-methyl-hexadecanoyl, iso-C17) + 0.15452 L-phenylalanine + 0.0030965 Protoheme + 0.18435 L-proline + Protein biosynthesis + 0.0030965 Putrescine + 0.0030965 Pyridoxal 5-phosphate + 0.0030965 Ubiquinone-8 + 0.0030965 Riboflavin + RNA transcription + 0.17946 L-serine + 0.0030965 Siroheme + 0.0030965 sulfate + 0.0030965 Spermidine + 0.001885 minor teichoic acid (acetylgalactosamine glucose phosphate, n=30) + 0.0030965 5,6,7,8-Tetrahydrofolate + 0.0030965 Thiamine diphosphate + 0.21107 L-threonine + 0.047202 L-tryptophan + 0.12068 L-tyrosine + 0.025011 Undecaprenyl diphosphate + 0.090832 UTP + 0.35223 L-valine + 0.0030965 Zinc → 0.025011 Peptidoglycan polymer (n-1 subunits) + 40 ADP + 0.0030965 apoprotein + Produced biomass + 0.0030965 Cobinamide + 0.0030965 5,6-Dimethylbenzimidazole + 40 H+ + 39.9969 phosphate + 0.48461 Diphosphate  (cytosol)